Lactobacillus sp. UMNPBX12 (Tjmoutinho/Lactobacillus): genome-scale metabolic model of Lactobacillus sp. UMNPBX12
File 2042035.3.xml in the GitHub repository Tjmoutinho/Lactobacillus.

The model has 888 reactions, 961 metabolites and 420 genes. Metabolites by compartment: cytosol 871, extracellular 90.
The model file names no subsystems; reactions are grouped by the subsystem or pathway that their identifiers have in BiGG, VMH, KEGG or MetaCyc, so a group may be only a fragment of its pathway.

Subsystems (reactions, genes):
- Reactions with no subsystem: 246, 178
- Transport: 93, 65
- Exchange and demand reactions: 91, 0
- Purine metabolism: 38, 28
- Pyrimidine metabolism: 36, 32
- Glycolysis / Gluconeogenesis: 17, 20
- Porphyrin and chlorophyll metabolism: 15, 1
- Pentose phosphate pathway: 14, 16
- Galactose metabolism: 13, 12
- Glycine, serine and threonine metabolism: 13, 13
- Amino sugar and nucleotide sugar metabolism: 12, 9
- Starch and sucrose metabolism: 11, 10
- Arginine and proline metabolism: 11, 10
- Pantothenate and CoA biosynthesis: 9, 4
- Alanine, aspartate and glutamate metabolism: 9, 8
- Terpenoid backbone biosynthesis: 9, 8
- Riboflavin metabolism: 8, 5
- Glycerophospholipid metabolism: 8, 8
- One carbon pool by folate: 8, 5
- Nicotinate and nicotinamide metabolism: 8, 7
- Peptidoglycan biosynthesis: 7, 4
- Lysine biosynthesis: 7, 4
- Pyruvate metabolism: 7, 8
- Pentose and glucuronate interconversions: 7, 8
- Naphthalene degradation: 7, 2
- Ubiquinone and other terpenoid-quinone biosynthesis: 7, 1
- Propanoate metabolism: 6, 11
- Primary bile acid biosynthesis: 6, 2
- Vitamin B6 metabolism: 6, 4
- Fatty acid elongation: 6, 1
- Fructose and mannose metabolism: 6, 6
- Anthocyanin biosynthesis: 6, 1
- Thiamine metabolism: 6, 6
- Streptomycin biosynthesis: 5, 7
- Tryptophan metabolism: 5, 2
- Cysteine and methionine metabolism: 5, 6
- Sphingolipid metabolism: 4, 4
- Atrazine degradation: 4, 3
- Retinol metabolism: 4, 2
- Histidine metabolism: 4, 4
- Tyrosine metabolism: 4, 3
- Geraniol degradation: 3, 1
- Carbon fixation in photosynthetic organisms: 3, 4
- Glyoxylate and dicarboxylate metabolism: 3, 2
- Chloroalkane and chloroalkene degradation: 3, 2
- Drug metabolism - cytochrome P450: 3, 1
- Glutathione metabolism: 3, 3
- Valine, leucine and isoleucine degradation: 3, 1
- D-Glutamine and D-glutamate metabolism: 3, 3
- Limonene and pinene degradation: 2, 1
- Methane metabolism: 2, 4
- Citrate cycle (TCA cycle): 2, 2
- Ascorbate and aldarate metabolism: 2, 2
- Taurine and hypotaurine metabolism: 2, 6
- Phenylalanine metabolism: 2, 2
- Fatty Acid Degradation: 2, 2
- Steroid biosynthesis: 2, 1
- Ether lipid metabolism: 2, 1
- Polycyclic aromatic hydrocarbon degradation: 2, 1
- D-Alanine metabolism: 2, 2
- Carotenoid biosynthesis: 2, 2
- Glycerolipid metabolism: 2, 2
- Glycosphingolipid biosynthesis - ganglio series: 2, 2
- Folate biosynthesis: 2, 1
- Fatty acid biosynthesis: 2, 0
- superpathway of chorismate metabolism: 2, 0
- S-adenosyl-L-methionine cycle I: 1, 1
- (aminomethyl)phosphonate degradation: 1, 1
- beta-Alanine metabolism: 1, 1
- Phosphonate and phosphinate metabolism: 1, 1
- pyruvate fermentation to opines: 1, 1
- L-proline biosynthesis II (from arginine): 1, 1
- poly(ribitol phosphate) wall teichoic acid biosynthesis I (B. subtilis): 1, 1
- fructan biosynthesis: 1, 1
- glycerol degradation I: 1, 1
- citrate lyase activation: 1, 1
- Clavulanic acid biosynthesis: 1, 1
- Synthesis and degradation of ketone bodies: 1, 1
- succinoglycan biosynthesis: 1, 1
- Lysine degradation: 1, 0
- Flavone and flavonol biosynthesis: 1, 1
- Butanoate metabolism: 1, 1
- rubber biosynthesis: 1, 1
- Nitrogen metabolism: 1, 1
- sophoraflavanone G biosynthesis: 1, 1
- molybdenum cofactor biosynthesis: 1, 1
- heterolactic fermentation: 1, 1
- ATP biosynthesis: 1, 5
- Lipopolysaccharide biosynthesis: 1, 1
- superpathway of methylglyoxal degradation: 1, 1
- aerobic respiration I (cytochrome c): 1, 1
- dibenzothiophene desulfurization: 1, 1
- lactose degradation II: 1, 1
- Cyanoamino acid metabolism: 1, 1
- Metabolism of xenobiotics by cytochrome P450: 1, 1
- L-methionine salvage from L-homocysteine: 1, 1
- vicianin bioactivation: 1, 1
- L-lysine biosynthesis V: 1, 1
- Drug metabolism - other enzymes: 1, 1
- C5-Branched dibasic acid metabolism: 1, 1
- sedoheptulose bisphosphate bypass: 1, 3
- pentose phosphate pathway (oxidative branch) I: 1, 1
- superpathway of pentose and pentitol degradation: 1, 2
- enterobacterial common antigen biosynthesis: 1, 0
- L-isoleucine degradation I: 1, 0
- Valine, leucine and isoleucine biosynthesis: 1, 0
- Benzoate degradation: 1, 0
- L-leucine degradation I: 1, 0

Biomass reaction GramPositiveBiomass auto biomass: 41.2914 ATP + 0.00793966 NAD + 0.00793966 NADP + 0.00793966 CoA + 0.00793966 FAD + 0.00793966 Pyridoxal phosphate + 0.00793966 S-Adenosyl-L-methionine + 0.261005 L-Glutamate + 0.00793966 Heme + 0.00793966 Mn2+ + 0.409331 Glycine + 0.00793966 Zn2+ + 0.267561 L-Alanine + 0.0424026 GTP + 0.323695 L-Lysine + 0.148326 L-Aspartate + 0.00793966 GSH + 0.00793966 Sulfate + 0.193398 L-Arginine + 0.0261242 CTP + 0.261005 L-Glutamine + 0.216753 L-Serine + 0.00793966 TPP + 0.00793966 Cu2+ + 0.113498 L-Methionine + 0.0282247 UTP + 0.00793966 Ca2+ + 0.0544956 L-Tryptophan + 0.176189 L-Phenylalanine + 41.257 H+ + 0.11104 L-Tyrosine + 0.056954 L-Cysteine + 0.00793966 Tetrahydrofolate + 0.00793966 Cl- + 0.34746 L-Leucine + 0.0169406 dATP + 0.00793966 Putrescine + 0.0819482 L-Histidine + 0.161028 L-Proline + 0.148326 L-Asparagine + 0.00793966 Co2+ + 0.307716 L-Valine + 0.186842 L-Threonine + 0.00793966 Calomide + 0.00793966 10-Formyltetrahydrofolate + 0.00793966 K+ + 0.00793966 Riboflavin + 0.00993643 dGTP + 0.00793966 Mg + 0.00793966 Spermidine + 0.270429 L-Isoleucine + 0.00793966 5-Methyltetrahydrofolate + 0.00993643 dCTP + 0.0169406 TTP + 0.00793966 Siroheme + 0.00180606 Bactoprenyl diphosphate + 0.00793966 Fe2+ + 0.00793966 fe3 + 0.00180606 tcam + 0.00793966 ACP + 0.00793966 2-Demethylmenaquinone 8 + 0.00793966 Menaquinone 8 + 0.00858713 phosphatidylethanolamine dioctadecanoyl + 0.00858713 Phosphatidylglycerol dioctadecanoyl + 0.00793966 Ubiquinone-8 + 0.00180606 Peptidoglycan polymer (n subunits) + 0.00180606 glycerol teichoic acid (n=45), linked, unsubstituted + 0.00180606 glycerol teichoic acid (n=45), linked, D-ala substituted + 0.00180606 glycerol teichoic acid (n=45), linked, glucose substituted + 0.00858713 Diisoheptadecanoylphosphatidylethanolamine + 0.00858713 Dianteisoheptadecanoylphosphatidylethanolamine + 0.00858713 Diisoheptadecanoylphosphatidylglycerol + 0.00858713 Dianteisoheptadecanoylphosphatidylglycerol + 0.00180606 Stearoyllipoteichoic acid (n=24), linked, unsubstituted + 0.00180606 Isoheptadecanoyllipoteichoic acid (n=24), linked, unsubstituted + 0.00180606 Anteisoheptadecanoyllipoteichoic acid (n=24), linked, unsubstituted + 0.00180606 Stearoyllipoteichoic acid (n=24), linked, glucose substituted + 0.00180606 Isoheptadecanoyllipoteichoic acid (n=24), linked, glucose substituted + 0.00180606 Anteisoheptadecanoyllipoteichoic acid (n=24), linked, glucose substituted + 0.00180606 Stearoyllipoteichoic acid (n=24), linked, N-acetyl-D-glucosamine + 0.00180606 Isoheptadecanoyllipoteichoic acid (n=24), linked, N-acetyl-D-glucosamine + 0.00180606 Anteisoheptadecanoyllipoteichoic acid (n=24), linked, N-acetyl-D-glucosamine + 0.00180606 Stearoyllipoteichoic acid (n=24), linked, D-alanine substituted + 0.00180606 Isoheptadecanoyllipoteichoic acid (n=24), linked, D-alanine substituted + 0.00180606 Anteisoheptadecanoyllipoteichoic acid (n=24), linked, D-alanine substituted + 0.00858713 Stearoylcardiolipin (B. subtilis) + 0.00858713 Isoheptadecanoylcardiolipin (B. subtilis) + 0.00858713 Anteisoheptadecanoylcardiolipin (B. subtilis) + Protein biosynthesis + DNA replication + RNA transcription => 45.354 H2O + 41.257 ADP + 41.2491 Phosphate + 0.1849 PPi + 0.00793966 Dimethylbenzimidazole + 0.00793966 Cobinamide + Biomass + 0.00793966 apo-ACP + 0.00722423 Peptidoglycan polymer (n-1 subunits)